Tryptophan metabolism in Mycobacterium triplex
Subsystem of 47839.7 (emmamglass/ProbioticsAndWomensHealth), a genome-scale metabolic model of Mycobacterium triplex. It holds 16 reactions and 53 genes.
The model file names no subsystems; reactions are grouped by the subsystem or pathway that their identifiers have in BiGG, VMH, KEGG or MetaCyc, so a group may be only a fragment of its pathway.
The model names genes by KEGG entries, such as mfj:MFLOJ_13440. These are probably homologs, not this organism's own genes.

1. Hydorogen-peroxide:hydrogen-peroxide oxidoreductase (rxn11962_c), EC 1.11.1.21, 1.11.1.6
   2 3-Hydroxyanthranilate + 4 O2 -> 2 O2- + Cinnavalininate + 2 H2O2 + 2 H+  (cytosol)
   Genes: mfj:MFLOJ_13440 or mfj:MFLOJ_39030 or rsa:RSal33209_0845 or mfj:MFLOJ_04280 or mfj:MFLOJ_33870

2. Indole Acetamide Hydrolase (rxn38702_c), EC 3.5.1.4
   Indole-3-acetamide + H2O -> Indoleacetate + NH3  (cytosol)
   Genes: lagg:B0E33_10030 or anp:FK178_01800 or mfj:MFLOJ_49270 or mvq:MYVA_1393 or mfj:MFLOJ_53670 or mfj:MFLOJ_04090 or mfj:MFLOJ_16190

3. Indole-3-acetaldehyde:NAD+ oxidoreductase (rxn31901_c), EC 1.2.1.3
   Indoleacetaldehyde + H2O + NAD <-> NADH + 2 H+ + Indoleacetate  (cytosol)
   Genes: mfj:MFLOJ_22450 or mmm:W7S_05780 or psea:WY02_17810 or mia:OCU_17300 or mfj:MFLOJ_56690 or mchi:AN480_05245 or mfj:MFLOJ_56710 or mft:XA26_02710 or mfj:MFLOJ_43680 or sld:T261_0279 or mfj:MFLOJ_32720 or mfj:MFLOJ_32170 or mav:MAV_2564 or myv:G155_01255 or bxe:Bxe_A0172 or mfj:MFLOJ_55470 or mav:MAV_2647 or mfj:MFLOJ_48630 or mfj:MFLOJ_41840 or mfj:MFLOJ_30930 or mfj:MFLOJ_04780

4. Arylformamidase (rxn34212_c), EC 3.5.1.9
   N-Formylkynurenine + H2O <-> L-Kynurenine + Formate + H+  (cytosol)
   Genes: boj:CBF45_12455 or mpg:Theba_1320 or mhw:ACT01_02475

5. Aryl-formylamine amidohydrolase (rxn03362_c), EC 3.5.1.9
   5-Hydroxy-N-formylkynurenine + H2O <-> 5-Hydroxykynurenine + Formate + H+  (cytosol)
   Genes: boj:CBF45_12455 or mpg:Theba_1320 or mhw:ACT01_02475

6. N-Formylanthranilate amidohydrolase (rxn00729_c), EC 3.5.1.9
   Formylanthranilate + H2O <-> Anthranilate + Formate + H+  (cytosol)
   Genes: boj:CBF45_12455 or mpg:Theba_1320 or mhw:ACT01_02475

7. L-Kynurenine,NADPH:oxygen oxidoreductase (3-hydroxylating) (rxn01438_c), EC 1.14.13.9
   NADPH + O2 + H+ + L-Kynurenine -> 3-Hydroxy-L-kynurenine + H2O + NADP  (cytosol)
   Genes: saq:Sare_4893

8. 2-Aminomuconate Aminohydrolase (rxn02743_c), EC 3.5.99.5
   o-Aminomuconate + H2O -> 4-Oxalocrotonate + NH3  (cytosol)
   Genes: foh:FORMA_06680 or kqi:F1D05_11670 or sufl:FIL70_14010

9. Tryptamine:Oxygen Oxidoreductase(Deaminating) (rxn31773_c), EC 1.4.3.22, 1.4.3.4, 1.4.3.6
   Tryptamine + H2O + O2 -> NH3 + H2O2 + Indoleacetaldehyde  (cytosol)
   Genes: mfj:MFLOJ_20310 or mfj:MFLOJ_41610 or mfj:MFLOJ_47730

10. Indolepyruvate Decarboxylase (rxn18925_c), EC 4.1.1.43, 4.1.1.74
   Indolepyruvate + H+ <-> CO2 + Indoleacetaldehyde  (cytosol)
   Genes: eam:EAMY_2469

11. Serotonin Oxidase (rxn21114_c), EC 1.4.3.4
   Serotonin + H2O + O2 -> NH3 + H2O2 + 5-Hydroxyindoleacetaldehyde  (cytosol)
   Genes: mfj:MFLOJ_20310 or mfj:MFLOJ_41610 or mfj:MFLOJ_47730

12. 5-Hydroxyindoleacetaldehyde:NAD+ oxidoreductase (rxn33432_c), EC 1.2.1.3
   5-Hydroxyindoleacetaldehyde + H2O + NAD <-> 5-Hydroxyindoleacetate + NADH + 2 H+  (cytosol)
   Genes: mfj:MFLOJ_22450 or mmm:W7S_05780 or psea:WY02_17810 or mia:OCU_17300 or mfj:MFLOJ_56690 or mchi:AN480_05245 or mfj:MFLOJ_56710 or mft:XA26_02710 or mfj:MFLOJ_43680 or sld:T261_0279 or mfj:MFLOJ_32720 or mfj:MFLOJ_32170 or mav:MAV_2564 or myv:G155_01255 or bxe:Bxe_A0172 or mfj:MFLOJ_55470 or mav:MAV_2647 or mfj:MFLOJ_48630 or mfj:MFLOJ_41840 or mfj:MFLOJ_30930 or mfj:MFLOJ_04780

13. 3-Hydroxykynurenamine:Oxygen Oxidoreductase(Deaminating)(Flavin-Containing) (rxn03358_c), EC 1.4.3.4
   3-Hydroxykynurenamine + O2 -> Quinoline-4,8-diol + NH3 + H2O2  (cytosol)
   Genes: mfj:MFLOJ_20310 or mfj:MFLOJ_41610 or mfj:MFLOJ_47730

14. 5-Hydroxykynurenamine:Oxygen Oxidoreductase(Deaminating)(Flavin-Containing) (rxn03359_c), EC 1.4.3.4
   5-Hydroxykynurenamine + O2 -> Quinoline-4,6-diol + NH3 + H2O2  (cytosol)
   Genes: mfj:MFLOJ_20310 or mfj:MFLOJ_41610 or mfj:MFLOJ_47730

15. 2-Oxoadipate Dehydrogenase Complex (rxn33618_c), EC 1.2.4.2, 1.8.1.4, 2.3.1.61
   NAD + CoA + 2-Oxoadipate <-> NADH + CO2 + Glutaryl-CoA  (cytosol)
   Genes: bsd:BLASA_3982

16. 2-Amino-3-carboxymuconate semialdehyde carboxy-lyase (rxn03003_c), EC 4.1.1.45
   2-Amino-3-carboxymuconate semialdehyde + H+ -> 2-Aminomuconate semialdehyde + CO2  (cytosol)
   Genes: sti:Sthe_0108 or rxy:Rxyl_2240 or rhz:RHPLAN_47250 or lim:L103DPR2_00956 or nre:BES08_20325 or rdi:CMV14_19440 or mcht:MCHIJ_22530 or sld:T261_7860